protein ubiquitination in an organism or community that the file does not name
Subsystem of Generated from BioCyc Pathway/Genome Database (bernardnguyen/RetSynth), a genome-scale metabolic model of an organism or community that the file does not name. It holds 9 reactions and 12 genes.

reaction | equation | compartment | EC | gene rule | PMID
RXN-15560 | an S-ubiquitinyl-[HECT-type E3 ubiquitin transferase]-L-cysteine + a [protein]-L-lysine => a [HECT-type E3 ubiquitin transferase]-L-cysteine + an N6-monoubiquitinyl-[protein]-L-lysine + H+ | CCO-CYTOSOL | 2.3.2.26 | HS00626 | -
RXN-15559 | an S-ubiquitinyl-[E2 ubiquitin-conjugating enzyme]-L-cysteine + a [HECT-type E3 ubiquitin transferase]-L-cysteine => an [E2 ubiquitin-conjugating enzyme]-L-cysteine + an S-ubiquitinyl-[HECT-type E3 ubiquitin transferase]-L-cysteine | CCO-CYTOSOL | 2.3.2.26 | HS00626 | -
RXN-15556 | an S-ubiquitinyl-[E1 ubiquitin-activating enzyme]-L-cysteine + an [E2 ubiquitin-conjugating enzyme]-L-cysteine => an [E1 ubiquitin-activating enzyme]-L-cysteine + an S-ubiquitinyl-[E2 ubiquitin-conjugating enzyme]-L-cysteine | CCO-CYTOSOL | 2.3.2.23 | (G-14598) or (HS05542) | -
RXN-15561 | an S-ubiquitinyl-[E2 ubiquitin-conjugating enzyme]-L-cysteine + a [protein]-L-lysine => an [E2 ubiquitin-conjugating enzyme]-L-cysteine + an N6-monoubiquitinyl-[protein]-L-lysine + H+ | CCO-CYTOSOL | 2.3.2.27 | (YIL030C) or (HS14096) or (HS08405) | -
UBIQUITIN--PROTEIN-LIGASE-RXN | an [E1 ubiquitin-activating enzyme]-L-cysteine + a [ubiquitin] C-terminal glycine + ATP => an S-ubiquitinyl-[E1 ubiquitin-activating enzyme]-L-cysteine + AMP + diphosphate | CCO-CYTOSOL | 6.2.1.45 | (HS05465) or (G-14601) or (G-14600) or (G-14599) | -
RXN-16314 | an S-ubiquitinyl-[E1 ubiquitin-activating enzyme]-L-cysteine + an [(E3-independent) E2 ubiquitin-conjugating enzyme]-L-cysteine => an [E1 ubiquitin-activating enzyme]-L-cysteine + an S-ubiquitinyl-[(E3-independent) E2 ubiquitin-conjugating enzyme]-L-cysteine | CCO-CYTOSOL | 2.3.2.24 | HS10987 | -
RXN-16313 | an S-ubiquitinyl-[(E3-independent) E2 ubiquitin-conjugating enzyme]-L-cysteine + a [protein]-L-lysine => an N6-monoubiquitinyl-[protein]-L-lysine + an [(E3-independent) E2 ubiquitin-conjugating enzyme]-L-cysteine + H+ | CCO-CYTOSOL | 2.3.2.24 | HS10987 | -
RXN-15563 | an S-ubiquitinyl-[E1 ubiquitin-activating enzyme]-L-cysteine + an [N-terminal E2 ubiquitin-conjugating enzyme]-L-cysteine => an [E1 ubiquitin-activating enzyme]-L-cysteine + an S-ubiquitinyl-[an N-terminal E2 ubiquitin-conjugating enzyme]-L-cysteine | CCO-CYTOSOL | - | HS11901 | -
RXN-15564 | an S-ubiquitinyl-[an N-terminal E2 ubiquitin-conjugating enzyme]-L-cysteine + an N-terminal amino acyl-[protein] => an [N-terminal E2 ubiquitin-conjugating enzyme]-L-cysteine + an N-terminal-monoubiquitinyl-[protein] + H+ | CCO-CYTOSOL | - | HS11901 | -